A KEGG organism pathway
Organism: Aneurinibacillus sp. Ricciae_BoGa-3 (Prokaryotes > Bacteria > Bacilli > Aneurinibacillus)
Genes are placed on KEGG's reference pathway by orthology. The organism may not use every step.
Only part of this genome's gene assignments is listed here.

## Reaction sequence 1 (genes listed for only part of it)
1) D-Glucose 1-phosphate => dTDP-glucose. Reaction R02328.
2) dTDP-glucose => dTDP-4-oxo-6-deoxy-D-glucose. dTDP-glucose <=> dTDP-4-oxo-6-deoxy-D-glucose + H2O (R06513, EC 4.2.1.46). Catalysed by dTDP-glucose 4,6-dehydratase: rfbB (PP175_09770), rfbB (PP175_23860).
3) dTDP-4-oxo-6-deoxy-D-glucose <=> dTDP-4-dehydro-beta-L-rhamnose (R06514, EC 5.1.3.13). Catalysed by dTDP-4-dehydrorhamnose 3,5-epimerase: rfbC (PP175_09765), rfbC (PP175_23865).
4) dTDP-4-dehydro-beta-L-rhamnose => dTDP-L-rhamnose. dTDP-L-rhamnose + NADP+ <=> dTDP-4-dehydro-beta-L-rhamnose + NADPH + H+ (R02777, EC 1.1.1.133). Catalysed by dTDP-4-dehydrorhamnose reductase: rfbD (PP175_09775), rfbD (PP175_23855).

## Further reactions
  UDP-N-acetyl-alpha-D-glucosamine => UDP-2-acetamido-2,6-dideoxy-beta-L-arabino-hexos-4-ulose. UDP-N-acetyl-alpha-D-glucosamine <=> UDP-2-acetamido-2,6-dideoxy-beta-L-arabino-hexos-4-ulose + H2O (R09697, EC 4.2.1.115). Catalysed by UDP-N-acetylglucosamine 4,6-dehydratase: pseB (PP175_23340).
  UDP-glucose => UDP-glucuronate. UDP-glucose + H2O + 2 NAD+ <=> UDP-glucuronate + 2 NADH + 2 H+ (R00286, EC 1.1.1.22). Catalysed by UDPglucose 6-dehydrogenase: PP175_00665.
  GDP-mannose => GDP-4-dehydro-6-deoxy-D-mannose. GDP-mannose <=> GDP-4-dehydro-6-deoxy-D-mannose + H2O (R00888, EC 4.2.1.47). Catalysed by GDPmannose 4,6-dehydratase: gmd (PP175_09785).
  UDP-N-acetyl-alpha-D-glucosamine <=> UDP-N-acetyl-D-mannosamine (R00420, EC 5.1.3.14). Catalysed by UDP-N-acetylglucosamine 2-epimerase (non-hydrolysing): wecB (PP175_24225).
  D-Glucose 1-phosphate <=> UDP-glucose. UTP + D-Glucose 1-phosphate <=> Diphosphate + UDP-glucose (R00289, EC 2.7.7.9). Catalysed by UTP--glucose-1-phosphate uridylyltransferase: galU (PP175_06765), galU (PP175_23895).
  N-Acetyl-alpha-D-glucosamine 1-phosphate => UDP-N-acetyl-alpha-D-glucosamine. UTP + N-Acetyl-alpha-D-glucosamine 1-phosphate <=> Diphosphate + UDP-N-acetyl-alpha-D-glucosamine (R00416, EC 2.7.7.23). Catalysed by bifunctional UDP-N-acetylglucosamine pyrophosphorylase / glucosamine-1-phosphate N-acetyltransferase: glmU (PP175_00780).

Name of this pathway: O-Antigen nucleotide sugar biosynthesis - Aneurinibacillus sp. Ricciae_BoGa-3
KEGG pathway aneu00541
Class: Metabolism > Glycan biosynthesis and metabolism

## Modules complete in this genome
  dTDP-L-Rha biosynthesis, Glc-1P => dTDP-L-Rha (M00793)
